One subsystem of Pseudomonas_SEED_model (SystemsBioinformatics/pub-data), a genome-scale metabolic model of Pseudomonas putida KT2440: 41 reactions and 40 genes.
The model file names no subsystems; reactions are grouped by the subsystem or pathway that their identifiers have in BiGG, VMH, KEGG or MetaCyc, so a group may be only a fragment of its pathway.

reaction | equation | compartment | EC | gene rule | PMID
ATP CMP phosphotransferase | H+ + ATP + CMP <=> ADP + CDP | cytosol_0 | 2.7.4.14, 2.7.4.25 | PP_1771 | -
2 Deoxycytidine diphosphate oxidized thioredoxin 2 oxidoreductase | CDP + trdrd => H2O + dCDP + trdox | cytosol_0 | 1.17.4.1 | PP_1177 or PP_1179 | -
ATP dCDP phosphotransferase | ATP + dCDP <=> ADP + dCTP | cytosol_0 | 2.7.4.6 | PP_0849 | -
dCTP aminohydrolase | H+ + H2O + dCTP => NH3 + dUTP | cytosol_0 | 3.5.4.13 | PP_1100 | -
ATP dUDP phosphotransferase | ATP + dUDP <=> ADP + dUTP | cytosol_0 | 2.7.4.6 | PP_0849 | -
dUTP nucleotidohydrolase | H2O + dUTP => PPi + 2 H+ + dUMP | cytosol_0 | 3.6.1.19, 3.6.1.23 | PP_5286 or PP_2862 | -
ATP dUMP phosphotransferase | H+ + ATP + dUMP <=> ADP + dUDP | cytosol_0 | 2.7.4.4, 2.7.4.9 | PP_5296 | -
2 Deoxyuridine 5 monophosphate phosphohydrolase | H2O + dUMP => Phosphate + Deoxyuridine | cytosol_0 | 3.1.3.5 | PP_1414 or PP_2531 | -
5 10 Methylenetetrahydrofolate dUMP C methyltransferase | 5-10-Methylenetetrahydrofolate + dUMP => Dihydrofolate + dTMP | cytosol_0 | 2.1.1.45 | PP_5141 | -
Thymidylate 5 phosphohydrolase | H2O + dTMP => Phosphate + Thymidine | cytosol_0 | 3.1.3.35, 3.1.3.5 | PP_1414 or PP_2531 | -
thymidine phosphate deoxy alpha D ribosyltransferase | Phosphate + Thymidine <=> Thymine + deoxyribose-1-phosphate | cytosol_0 | 2.4.2.2, 2.4.2.4 | PP_0788 | -
ATP dCMP phosphotransferase | H+ + ATP + dCMP <=> ADP + dCDP | cytosol_0 | 2.7.4.14, 2.7.4.25 | PP_1771 | -
NADPH oxidized thioredoxin oxidoreductase | H+ + NADPH + trdox <=> NADP + trdrd | cytosol_0 | 1.6.4.5, 1.8.1.9 | PP_4574 or PP_0786 | -
2 Deoxyuridine 5 diphosphate oxidized thioredoxin 2 oxidoreductase | UDP + trdrd => H2O + trdox + dUDP | cytosol_0 | 1.17.4.1 | PP_1177 or PP_1179 | -
ATP CDP phosphotransferase | ATP + CDP <=> ADP + CTP | cytosol_0 | 2.7.4.6 | PP_0849 | -
UTP ammonia ligase ADP forming | ATP + NH3 + UTP <=> 2 H+ + ADP + Phosphate + CTP | cytosol_0 | 6.3.4.2 | PP_1610 or PP_1088 | -
CTP aminohydrolase | H+ + H2O + CTP => NH3 + UTP | cytosol_0 | 3.5.4.13 | PP_1100 | -
UTP L glutamine amido ligase ADP forming | ATP + H2O + L-Glutamine + UTP => 2 H+ + ADP + Phosphate + L-Glutamate + CTP | cytosol_0 | 6.3.4.2 | PP_1610 or PP_1088 | -
ATP UDP phosphotransferase | ATP + UDP <=> ADP + UTP | cytosol_0 | 2.7.4.6 | PP_0849 | -
2 Deoxycytidine 5 monophosphate phosphohydrolase | H2O + dCMP => Phosphate + Deoxycytidine | cytosol_0 | 3.1.3.-, 3.1.3.5 | PP_1414 or PP_2531 | -
Deoxycytidine aminohydrolase | H+ + H2O + Deoxycytidine => NH3 + Deoxyuridine | cytosol_0 | 3.5.4.14, 3.5.4.5 | PP_2265 or PP_1945 | -
Cytosine aminohydrolase | H+ + H2O + Cytosine => NH3 + Uracil | cytosol_0 | 3.5.4.1 | PP_3189 | -
uracil hydro lyase adding D ribose 5 phosphatepseudouridine 5 phosphate forming | Uracil + ribose-5-phosphate => H2O + Pseudouridine 5'-phosphate | cytosol_0 | 3.2.-.-, 4.2.1.70 | unknown gene and PP_1906 and PP_4778 and PP_4496 and PP_1409 and PP_0623 | -
UMP diphosphate phospho alpha D ribosyltransferase | PRPP + Uracil => PPi + H+ + UMP | cytosol_0 | 2.4.2.9 | PP_0746 and (PP_3238 or PP_4997) | -
Uridine 5 monophosphate phosphohydrolase | H2O + UMP => Phosphate + Uridine | cytosol_0 | 3.1.3.5 | PP_2531 or PP_1414 | -
ATP UMP phosphotransferase | H+ + ATP + UMP <=> ADP + UDP | cytosol_0 | 2.7.4.14, 2.7.4.22, 2.7.4.4 | PP_1506 or PP_5296 | -
Orotidine 5 phosphate diphosphate phospho alpha D ribosyl transferase | PRPP + Orotate => PPi + H+ + Orotidylic acid | cytosol_0 | 2.4.2.10 | PP_5291 or PP_2000 | -
orotidine 5 phosphate carboxy lyase UMP forming | H+ + Orotidylic acid => CO2 + UMP | cytosol_0 | 4.1.1.23 | PP_1815 | -
S dihydroorotate amidohydrolase | H2O + S-Dihydroorotate <=> H+ + N-Carbamoyl-L-aspartate | cytosol_0 | 3.5.2.3 | (PP_1086 or PP_4999) or PP_5030 | -
Cytidine 5 monophosphate phosphohydrolase | CMP + H2O => Phosphate + Cytidine | cytosol_0 | 3.1.3.5, 3.1.3.91 | PP_1414 or PP_2531 | -
ITP cytidine 5 phosphotransferase | ITP + Cytidine <=> H+ + CMP + IDP | cytosol_0 | 2.7.1.48 | PP_1771 | -
Cytidine aminohydrolase | H+ + H2O + Cytidine => NH3 + Uridine | cytosol_0 | 3.5.4.5 | PP_1945 or PP_2265 | -
5 Methylcytosine aminohydrolase | H+ + H2O + 5-Methylcytosine => NH3 + Thymine | cytosol_0 | 3.5.4.1 | PP_3189 | -
P1 P4 bis5 uridyl tetraphosphate uridylohydrolase | H2O + UppppU => H+ + UMP + UTP | cytosol_0 | 3.6.1.17 | PP_0428 | -
hydrogen carbonate L glutamine amido ligase ADP forming carbamate phosphorylating | 2 ATP + H2O + L-Glutamine + H2CO3 => 2 H+ + 2 ADP + Phosphate + L-Glutamate + Carbamoylphosphate | cytosol_0 | 6.3.5.5 | PP_4723 and PP_4724 | -
carbamoyl phosphate L aspartate carbamoyltransferase | L-Aspartate + Carbamoylphosphate => H+ + Phosphate + N-Carbamoyl-L-aspartate | cytosol_0 | 2.1.3.2 | PP_4998 | -
ATP dTDP phosphotransferase | ATP + dTDP <=> ADP + TTP | cytosol_0 | 2.7.4.6 | PP_0849 | -
5 6 Dihydrouracil amidohydrolase | H2O + Hydrouracil => H+ + 3-Ureidopropanoate | cytosol_0 | 3.5.2.2 | PP_4036 | -
N Carbamoyl beta alanine amidohydrolase | 2 H+ + H2O + 3-Ureidopropanoate => NH3 + CO2 + beta-Alanine | cytosol_0 | 3.5.1.6 | PP_4034 | -
5 6 Dihydrothymine amidohydrolase | H2O + Dihydrothymine => H+ + 3-Ureidoisobutyrate | cytosol_0 | 3.5.2.2 | PP_4036 | -
3 Ureidoisobutyrate amidohydrolase | 2 H+ + H2O + 3-Ureidoisobutyrate => NH3 + CO2 + 3-Aminoisobutanoate | cytosol_0 | 3.5.1.6 | PP_4034 | -

Genes: PP_1771, PP_0849, PP_4034, PP_1414, PP_2531, PP_1815, PP_3189, PP_5291, PP_2000, PP_1086, PP_4999, PP_5030, PP_0788, PP_1906, PP_4778, PP_4496, PP_1409, PP_0623, PP_0746, PP_3238, PP_4997, PP_1610, PP_1088, PP_4998, PP_0428, PP_1100, PP_4723, PP_4724, PP_5296, PP_2265, PP_1945, PP_4036, PP_1177, PP_1179, PP_1506, PP_5286, PP_2862, PP_4574, PP_0786, PP_5141

Subsystem: Pyrimidine metabolism